Gut microbiome atlas model msp_0076: Lysine degradation
Organism: Blautia wexlerae (metagenomic species pangenome msp_0076)
4 reactions.
The model file names no subsystems; reactions are grouped by the subsystem or pathway that their identifiers have in BiGG, VMH, KEGG or MetaCyc, so a group may be only a fragment of its pathway.

1. L-Lysine carboxy-lyase, EC 4.1.1.18
   L-Lysine + H+ -> CO2 + Cadaverine  (cytosol)

2. Butanoyl-CoA:(acceptor) 2,3-oxidoreductase, EC 1.3.1.44, 1.3.99.2
   NADH + H+ + Crotonyl-CoA -> NAD + Butyryl-CoA  (cytosol)

3. 4-Trimethylammoniobutanal:NAD+ 1-oxidoreductase, EC 1.2.1.3, 1.2.1.47
   H2O + NAD + 4-Trimethylammoniobutanal -> NADH + 2 H+ + gamma-butyrobetaine  (cytosol)

4. 5,10-Methylenetetrahydrofolate:glycine hydroxymethyltransferase, EC 2.1.2.1, 4.1.2.-
   Glycine + 4-Trimethylammoniobutanal <-> 3-Hydroxy-N6,N6,N6-trimethyl-L-lysine  (cytosol)